Purine metabolism in Chlamydia trachomatis L2b/Ams1
Subsystem of Path2Models BMID000000142068, a genome-scale metabolic model of Chlamydia trachomatis L2b/Ams1. It holds 48 reactions and 38 genes.
The model assigns no subsystems; reactions are grouped by the KEGG pathway of their KEGG reaction, so a group may be only a fragment of its pathway. Arrows are two-way because the pipeline did not curate directions.

1. ATP:pyruvate 2-O-phosphotransferase, EC 2.7.1.40
   pyruvate + ATP <-> H(+) + ADP + phosphoenolpyruvate  (intracellular)
   Genes: L2BAMS1_00342 or L2BAMS1_00525 or MetaCyc_GJU4_351_MONOMER

2. GTP:pyruvate 2-O-phosphotransferase, EC 2.7.1.40
   H(+) + pyruvate + GTP <-> H(+) + GDP(2-) + phosphoenolpyruvate  (intracellular)
   Genes: L2BAMS1_00342 or L2BAMS1_00525

3. 2'-Deoxyguanosine 5'-diphosphate:oxidized-thioredoxin 2'-oxidoreductase, EC 1.17.4.1
   thioredoxin + GDP(2-) <-> thioredoxin disulfide + H2O + dGDP  (intracellular)
   Genes: L2BAMS1_00880 or L2BAMS1_00881 or MetaCyc_GJU4_880_MONOMER or MetaCyc_GJU4_881_MONOMER

4. ATP:dGMP phosphotransferase, EC 2.7.4.12, 2.7.4.8
   dGDP + ADP <-> ATP + dGMP(2-)  (intracellular)
   Genes: L2BAMS1_00032

5. 2'-Deoxyguanosine 5'-monophosphate phosphohydrolase, EC 3.1.3.2, 3.1.3.31, 3.1.3.5, 3.1.3.6, 3.6.1.11
   H2O + dGMP(2-) <-> 2'-deoxyguanosine + phosphate  (intracellular)
   Genes: L2BAMS1_00221

6. ATP:deoxyguanosine 5'-phosphotransferase, EC 2.7.1.113, 2.7.1.74
   H(+) + dGMP(2-) + ADP <-> ATP + 2'-deoxyguanosine  (intracellular)
   Genes: L2BAMS1_00221

7. 2'-Deoxyguanosine 5'-triphosphate diphosphohydrolase, EC 3.5.4.25, 3.6.1.-, 3.6.1.19, 3.6.1.23, 3.6.1.55, 3.6.1.56
   H2O + dGTP(3-) <-> H(+) + diphosphate(3-) + dGMP(2-)  (intracellular)
   Genes: L2BAMS1_00635

8. ATP:polynucleotide adenylyltransferase, EC 2.7.7.19, 2.7.7.48, 2.7.7.6
   ATP + A 3'-phosphopolynucleotide <-> diphosphate(3-) + A 3'-phosphopolynucleotide  (intracellular)
   Genes: L2BAMS1_00319 or L2BAMS1_00320 or L2BAMS1_00533

9. polyribonucleotide:phosphate adenylyltransferase, EC 2.7.7.8
   A 3'-phosphopolynucleotide + phosphate <-> A 3'-phosphopolynucleotide + ADP  (intracellular)
   Genes: L2BAMS1_00896

10. polyribonucleotide:phosphate guanylyltransferase, EC 2.7.7.8
   A 3'-phosphopolynucleotide + phosphate <-> GDP(2-) + A 3'-phosphopolynucleotide  (intracellular)
   Genes: L2BAMS1_00896

11. GTP:RNA guanylyltransferase (DNA-directed), EC 2.7.7.48, 2.7.7.6
   A 3'-phosphopolynucleotide + GTP <-> diphosphate(3-) + A 3'-phosphopolynucleotide  (intracellular)
   Genes: L2BAMS1_00319 or L2BAMS1_00320 or L2BAMS1_00533

12. Deoxyadenosine 5'-triphosphate:DNA deoxynucleotidyltransferase (DNA-directed), EC 2.7.7.7
   diphosphate(3-) + DNA <-> dATP + DNA  (intracellular)
   Genes: L2BAMS1_00049 or L2BAMS1_00078 or L2BAMS1_00188 or L2BAMS1_00266 or L2BAMS1_00344 or L2BAMS1_00517 or L2BAMS1_00562 or L2BAMS1_00572

13. ATP:dADP phosphotransferase, EC 2.7.4.6
   ATP + dADP <-> dATP + ADP  (intracellular)
   Genes: L2BAMS1_00525 or L2BAMS1_00342 or MetaCyc_GJU4_531_MONOMER

14. dATP:pyruvate 2-O-phosphotransferase, EC 2.7.1.40
   pyruvate + dATP <-> H(+) + dADP + phosphoenolpyruvate  (intracellular)
   Genes: L2BAMS1_00342 or L2BAMS1_00525

15. 2'-Deoxyadenosine 5'-diphosphate:oxidized-thioredoxin 2'-oxidoreductase, EC 1.17.4.1
   thioredoxin + ADP <-> thioredoxin disulfide + H2O + dADP  (intracellular)
   Genes: L2BAMS1_00880 or L2BAMS1_00881 or MetaCyc_GJU4_880_MONOMER or MetaCyc_GJU4_881_MONOMER

16. ATP:dAMP phosphotransferase, EC 2.7.4.11, 2.7.4.3
   dADP + ADP <-> ATP + dAMP  (intracellular)
   Genes: L2BAMS1_00130

17. 2'-Deoxyadenosine 5'-monophosphate phosphohydrolase, EC 3.1.3.5
   H2O + dAMP <-> 2'-deoxyadenosine + phosphate  (intracellular)
   Genes: L2BAMS1_00221

18. ATP:deoxyadenosine 5'-phosphotransferase, EC 2.7.1.74, 2.7.1.76
   H(+) + dAMP + ADP <-> ATP + 2'-deoxyadenosine  (intracellular)
   Genes: L2BAMS1_00221

19. dGTP:pyruvate 2-O-phosphotransferase, EC 2.7.1.40
   pyruvate + dGTP(3-) <-> H(+) + dGDP + phosphoenolpyruvate  (intracellular)
   Genes: L2BAMS1_00342 or L2BAMS1_00525

20. ATP:dGDP phosphotransferase, EC 2.7.4.6
   H(+) + ATP + dGDP <-> dGTP(3-) + ADP  (intracellular)
   Genes: L2BAMS1_00525 or L2BAMS1_00342 or MetaCyc_GJU4_531_MONOMER

21. Deoxyguanosine 5'-triphosphate:DNA deoxynucleotidyltransferase (DNA-directed), EC 2.7.7.7
   diphosphate(3-) + DNA <-> dGTP(3-) + DNA  (intracellular)
   Genes: L2BAMS1_00049 or L2BAMS1_00078 or L2BAMS1_00188 or L2BAMS1_00266 or L2BAMS1_00344 or L2BAMS1_00517 or L2BAMS1_00562 or L2BAMS1_00572

22. Inosine 5'-triphosphate pyrophosphohydrolase, EC 3.6.1.-, 3.6.1.19, 3.6.1.8
   H2O + ITP(3-) <-> H(+) + diphosphate(3-) + IMP(2-)  (intracellular)
   Genes: L2BAMS1_00635

23. Inosine 5'-monophosphate phosphohydrolase, EC 3.1.3.1, 3.1.3.31, 3.1.3.5
   inosine + phosphate <-> IMP(2-) + H2O  (intracellular)
   Genes: L2BAMS1_00221 or MetaCyc_GJU4_229_MONOMER

24. IMP:NAD+ oxidoreductase, EC 1.1.1.205
   H(+) + NADH(2-) + 5'-xanthylate(2-) <-> IMP(2-) + H2O + NAD(+)  (intracellular)

25. IMP:L-aspartate ligase (GDP-forming), EC 6.3.4.4
   H(+) + IMP(2-) + L-aspartate(1-) + GTP <-> 2 H(+) + GDP(2-) + N(6)-(1,2-dicarboxylatoethyl)-AMP(4-) + phosphate  (intracellular)

26. N6-(1,2-dicarboxyethyl)AMP AMP-lyase (fumarate-forming), EC 4.3.2.2
   AMP + fumarate(2-) <-> N(6)-(1,2-dicarboxylatoethyl)-AMP(4-)  (intracellular)

27. ATP:GMP phosphotransferase, EC 2.7.4.8
   H(+) + GMP(3-) + ATP <-> GDP(2-) + ADP  (intracellular)
   Genes: L2BAMS1_00032 or MetaCyc_GJU4_31_MONOMER

28. ATP:GDP phosphotransferase, EC 2.7.4.6, 2.7.4.8
   H(+) + GTP + ADP <-> ATP + GDP(2-)  (intracellular)
   Genes: L2BAMS1_00525 or L2BAMS1_00342 or MetaCyc_GJU4_531_MONOMER

29. GTP diphosphohydrolase (diphosphate-forming), EC 3.5.4.25, 3.6.1.19, 3.6.1.55, 3.6.1.8, 3.6.1.9
   H2O + GTP <-> H(+) + diphosphate(3-) + GMP(3-)  (intracellular)
   Genes: L2BAMS1_00635

30. Guanosine 5'-monophosphate phosphohydrolase, EC 3.1.3.1, 3.1.3.2, 3.1.3.25, 3.1.3.31, 3.1.3.5, 3.1.3.6, 3.6.1.11
   guanosine + phosphate <-> GMP(3-) + H2O  (intracellular)
   Genes: L2BAMS1_00221 or MetaCyc_GJU4_229_MONOMER

31. GMP:diphosphate 5-phospho-alpha-D-ribosyltransferase, EC 2.4.2.22, 2.4.2.7, 2.4.2.8
   guanine + 5-phosphoribosyl diphosphate <-> diphosphate(3-) + GMP(3-)  (intracellular)

32. Xanthosine-5'-phosphate:L-glutamine amido-ligase (AMP-forming), EC 6.3.4.1, 6.3.5.2
   H2O + 5'-xanthylate(2-) + ATP + L-glutamine zwitterion <-> 2 H(+) + diphosphate(3-) + GMP(3-) + AMP + L-glutamate  (intracellular)

33. Xanthosine-5'-phosphate:ammonia ligase (AMP-forming), EC 6.3.4.1, 6.3.5.2
   2 H(+) + diphosphate(3-) + GMP(3-) + AMP <-> NH4(+) + 5'-xanthylate(2-) + ATP  (intracellular)

34. Xanthosine 5'-phosphate phosphohydrolase, EC 3.1.3.5
   H2O + 5'-xanthylate(2-) <-> xanthosine + phosphate  (intracellular)
   Genes: L2BAMS1_00221 or MetaCyc_GJU4_229_MONOMER

35. XTP pyrophosphohydrolase, EC 3.6.1.-, 3.6.1.19
   H(+) + diphosphate(3-) + 5'-xanthylate(2-) <-> XTP(3-) + H2O  (intracellular)
   Genes: L2BAMS1_00635

36. 2'-Deoxyinosine-5'-triphosphate pyrophosphohydrolase, EC 3.6.1.-, 3.6.1.19
   dITP + H2O <-> H(+) + diphosphate(3-) + dIMP  (intracellular)
   Genes: L2BAMS1_00635

37. AMP:diphosphate phospho-D-ribosyltransferase, EC 2.4.2.7, 2.4.2.8
   adenine + 5-phosphoribosyl diphosphate <-> diphosphate(3-) + AMP  (intracellular)

38. ATP:ADP phosphatransferase, EC 2.4.2.12, 2.7.4.6, 3.6.4.10
   ATP + ADP <-> ATP + ADP  (intracellular)
   Genes: L2BAMS1_00525 or L2BAMS1_00342

39. ATP:AMP phosphotransferase, EC 2.7.4.3
   AMP + ATP <-> 2 ADP  (intracellular)
   Genes: L2BAMS1_00130 or MetaCyc_GJU4_132_MONOMER

40. ATP:IDP phosphotransferase, EC 2.7.4.6
   H(+) + ATP + IDP <-> ITP(3-) + ADP  (intracellular)
   Genes: L2BAMS1_00525

41. ATP:dIDP phosphotransferase, EC 2.7.4.6
   dIDP + ATP <-> dITP + ADP  (intracellular)
   Genes: L2BAMS1_00525

42. ATP phosphohydrolase, EC 3.6.3.6
   H2O + ATP <-> H(+) + ADP + phosphate  (intracellular)
   Genes: L2BAMS1_00309 or L2BAMS1_00310 or L2BAMS1_00311 or L2BAMS1_00312 or L2BAMS1_00313 or L2BAMS1_00315 or MetaCyc_GJU4_935_MONOMER or MetaCyc_GJU4_641_MONOMER

43. ATP:adenylylsulfate 3'-phosphotransferase, EC 2.7.1.25
   H(+) + 3'-phosphoadenosine-5'-phosphosulfate + ADP <-> adenosine 5'-phosphosulfate + ATP  (intracellular)
   Genes: L2BAMS1_00822

44. ATP:adenosine 5'-phosphotransferase, EC 2.7.1.20, 2.7.1.74
   H(+) + AMP + ADP <-> adenosine + ATP  (intracellular)
   Genes: L2BAMS1_00221

45. Adenosine 5'-monophosphate phosphohydrolase, EC 3.1.3.1, 3.1.3.2, 3.1.3.31, 3.1.3.5, 3.1.3.6, 3.6.1.11, 3.6.1.5, 3.6.1.9
   adenosine + phosphate <-> AMP + H2O  (intracellular)
   Genes: L2BAMS1_00221 or MetaCyc_GJU4_229_MONOMER

46. Adenosine:phosphate alpha-D-ribosyltransferase, EC 2.4.2.1, 2.4.2.28
   adenosine + phosphate <-> adenine + alpha-D-ribose 1-phosphate(2-)  (intracellular)

47. AMP phosphoribohydrolase, EC 3.2.2.4
   adenine + D-ribose 5-phosphate <-> AMP + H2O  (intracellular)
   Genes: L2BAMS1_00798 or MetaCyc_GJU4_799_MONOMER

48. guanosine:phosphate alpha-D-ribosyltransferase, EC 2.4.2.1, 2.4.2.15
   guanine + alpha-D-ribose 1-phosphate(2-) <-> guanosine + phosphate  (intracellular)

Genes: L2BAMS1_00342, L2BAMS1_00525, MetaCyc_GJU4_351_MONOMER, L2BAMS1_00880, L2BAMS1_00881, MetaCyc_GJU4_880_MONOMER, MetaCyc_GJU4_881_MONOMER, L2BAMS1_00896, L2BAMS1_00319, L2BAMS1_00320, L2BAMS1_00533, L2BAMS1_00049, L2BAMS1_00078, L2BAMS1_00188, L2BAMS1_00266, L2BAMS1_00344, L2BAMS1_00517, L2BAMS1_00562, L2BAMS1_00572, MetaCyc_GJU4_531_MONOMER, L2BAMS1_00130, MetaCyc_GJU4_132_MONOMER, L2BAMS1_00221, MetaCyc_GJU4_229_MONOMER, L2BAMS1_00798, MetaCyc_GJU4_799_MONOMER, L2BAMS1_00032, MetaCyc_GJU4_31_MONOMER, L2BAMS1_00635, L2BAMS1_00309, L2BAMS1_00310, L2BAMS1_00311, L2BAMS1_00312, L2BAMS1_00313, L2BAMS1_00315, MetaCyc_GJU4_935_MONOMER, MetaCyc_GJU4_641_MONOMER, L2BAMS1_00822